Nitrogen metabolism in Rhodococcus equi 103S
Subsystem of KBase model GCF_000196695.1, a genome-scale metabolic model of Rhodococcus equi 103S. It holds 7 reactions and 10 genes.
The model file names no subsystems; reactions are grouped by the subsystem or pathway that their identifiers have in BiGG, VMH, KEGG or MetaCyc, so a group may be only a fragment of its pathway.

1. ammonium-hydroxide:NADP+ oxidoreductase (rxn00568_c0), EC 1.6.6.-, 1.7.1.15, 1.7.1.4
   3 NADH + 5 H+ + Nitrite -> 2 H2O + 3 NAD + NH3  (cytosol)
   Genes: REQ_RS16140 and REQ_RS16145 and REQ_RS16130 and REQ_RS16135

2. carbonate hydro-lyase (carbon-dioxide-forming) (rxn00102_c0), EC 4.2.1.1
   H+ + H2CO3 <-> H2O + CO2  (cytosol)
   Genes: REQ_RS03045 and REQ_RS21025 and REQ_RS15310 and REQ_RS20340

3. nitric oxide, NAD(P)H2:oxygen oxidoreductase (rxn03990_c0), EC 1.14.12.17
   NADH + 2 O2 + 2 NO <-> NAD + H+ + 2 Nitrate  (cytosol)
   Genes: REQ_RS05325

4. nitric oxide, NADPH2:oxygen oxidoreductase (rxn03991_c0), EC 1.14.12.17
   NADPH + 2 O2 + 2 NO <-> NADP + H+ + 2 Nitrate  (cytosol)
   Genes: REQ_RS05325

5. Nitrite reductase (NAD(P)H) (rxn00569_c0), EC 1.7.1.4
   3 NADPH + 5 H+ + Nitrite -> 2 H2O + 3 NADP + NH3  (cytosol)
   Genes: (REQ_RS16140 and REQ_RS16135) or REQ_RS16130

6. Cyanate C-N-lyase (rxn02529_c0), EC 4.2.1.104
   H+ + H2CO3 + Cyanate <-> CO2 + Carbamate  (cytosol)
   Genes: REQ_RS21020

7. carbamate hydro-lyase (rxn05064_c0), EC 3.5.1.110, 4.2.1.104
   2 H+ + Carbamate <-> CO2 + NH3  (cytosol)
   Genes: REQ_RS21020

Genes: REQ_RS16140, REQ_RS16145, REQ_RS16130, REQ_RS16135, REQ_RS21020, REQ_RS03045, REQ_RS21025, REQ_RS15310, REQ_RS20340, REQ_RS05325